One subsystem of I49 (AGStecher/OMM12-Resource), a genome-scale metabolic model of Limosilactobacillus reuteri: 6 reactions and 5 genes.

1. D-Glucosamine 1-phosphate 1,6-phosphomutase, EC 5.4.2.10
   D-Glucosamine1-phosphate <=> D-Glucosamine phosphate  (cytosol)
   Genes: QQR15194_1

2. Acetyl-CoA:D-glucosamine-1-phosphate N-acetyltransferase, EC 2.3.1.157
   Acetyl-CoA + D-Glucosamine1-phosphate => H+ + CoA + N-Acetyl-D-glucosamine1-phosphate  (cytosol)
   Genes: QQR15383_1

3. UTP:N-acetyl-alpha-D-glucosamine-1-phosphate uridylyltransferase, EC 2.7.7.23
   UTP + N-Acetyl-D-glucosamine1-phosphate <=> PPi + UDP-N-acetylglucosamine  (cytosol)
   Genes: QQR15383_1

4. Phosphoenolpyruvate:UDP-N-acetyl-D-glucosamine 1-carboxyvinyl-transferase, EC 2.5.1.7
   Phosphoenolpyruvate + UDP-N-acetylglucosamine => Phosphate + UDP-N-acetylglucosamine enolpyruvate  (cytosol)
   Genes: QQR15125_1 or QQR15374_1

5. UDP-N-acetylmuramate:NADP+ oxidoreductase, EC 1.3.1.98, 1.1.1.158
   H+ + NADH + UDP-N-acetylglucosamine enolpyruvate => NAD + UDP-MurNAc  (cytosol)
   Genes: QQR15200_1

6. UDP-N-acetylmuramate:NADP+ oxidoreductase, EC 1.3.1.98, 1.1.1.158
   H+ + NADPH + UDP-N-acetylglucosamine enolpyruvate => NADP + UDP-MurNAc  (cytosol)
   Genes: QQR15200_1

Genes: QQR15383_1, QQR15125_1, QQR15374_1, QQR15194_1, QQR15200_1

Subsystem: peptidoglycan recycling I